Gut microbiome atlas model msp_1257: Exchange and demand reactions
Organism: [Clostridium] sp. CAG:921 (metagenomic species pangenome msp_1257)
123 reactions.

Boundary reactions, boundary, both ways: Cl-; Cu2+; Mg; Ca2+; H2O; Fe2+; fe3; L-Alanine; L-Arginine; L-Asparagine; L-Aspartate; L-Cysteine; L-Glutamate; L-Glutamine; L-Histidine; L-Isoleucine; L-Leucine; L-Lysine; L-Methionine; L-Phenylalanine; L-Threonine; L-Tryptophan; L-Tyrosine; L-Valine; Glycine; L-Proline; Mn2+; Co2+; Folate; H+; Zn2+; L-Serine.
Boundary reactions, boundary, closed by default: Sulfate; NH3; Nitrite; O2; H2S; BIOT; Cytidine; Cytosine; D-Alanine; Deoxyguanosine; Deoxyinosine; Deoxyuridine; D-Serine; Glycerol; GSH; Guanine; Homocysteine; L-Inositol; Ornithine; PPi; XAN; (R)-3-Hydroxybutanoate; 5'-Deoxyadenosine; Cys-Gly; Glycolaldehyde; Methanol; N-Acetyl-D-glucosamine; PM; Putrescine; Sorbitol; Spermidine; Taurine; Thiamin; Adenine; Nicotinamide; 4-Hydroxybenzoate; D-Glutamate; Siroheme; Menaquinone 7; 2-Demethylmenaquinone 8; Menaquinone 8; Ubiquinone-8; ABEE; Nicotinamide ribonucleotide; 1,2-Diacyl-sn-glycerol dioctadecanoyl; Arabinan; Linolenate; Amylose; Linoleate; Melitose; H2O2; NO; Sulfite.
Boundary reactions, boundary, leaves the system: Biomass; D-Lactate; Ethanol; Formate; L-Lactate; Propionate; CO2; Acetate; Succinate; Acetaldehyde; Choline; Acetoacetate; Formaldehyde; Fumarate; Arachidonate; Isovaleric acid.
Boundary reactions, boundary, enters the system: Phosphate; D-Glucose; Adenosine; AMP; Deoxyadenosine; Deoxycytidine; D-Ribose; Heme; HYXN; Inosine; L-Arabinose; Niacin; Pyridoxal; Riboflavin; Sucrose; Thymidine; Uracil; Uridine; PAN; D-Mannose; Starch; Melibiose.